Lysine metabolism in Saccharomyces cerevisiae S288C
Subsystem of Model Exported from COBRA Toolbox (hongzhonglu/yeast_GEM_multi_omics_analysis), a genome-scale metabolic model of Saccharomyces cerevisiae S288C. It holds 9 reactions and 13 genes.

reaction | equation | compartment | EC | gene rule | PMID
2-aminoadipate transaminase | 2-oxoadipic acid + L-glutamate ⇌ 2-oxoglutarate + L-2-aminoadipate | cytoplasm | - | YER152C or ARO8 or BNA3 | -
L-aminoadipate-semialdehyde dehydrogenase (NADPH) | ATP + H+ + L-2-aminoadipate + NADPH → AMP + diphosphate + L-allysine + NADP(+) | cytoplasm | - | LYS2 and LYS5 | -
saccharopine dehydrogenase (NADP, L-glutamate forming) | H+ + L-allysine + L-glutamate + NADPH → H2O + L-saccharopine + NADP(+) | cytoplasm | - | LYS9 | -
saccharopine dehydrogenase (NAD, L-lysine forming) | H2O + L-saccharopine + NAD → 2-oxoglutarate + H+ + L-lysine + NADH | cytoplasm | - | LYS1 | -
2-methylcitrate dehydratase | homocitrate ⇌ but-1-ene-1,2,4-tricarboxylic acid + H2O | cytoplasm | - | LYS4 | -
homoacontinate hydratase | but-1-ene-1,2,4-tricarboxylic acid + H2O ⇌ homoisocitrate | cytoplasm | - | ACO2 or LYS4 | -
homoisocitrate dehydrogenase | homoisocitrate + NAD → 2-oxoadipic acid + CO2 + NADH | cytoplasm | - | LYS12 | -
S-Adenosyl-L-methionine:histone-L-lysine N6-methyltransferase | S-adenosyl-L-methionine + L-lysine-[histone] ⇌ H+ + S-adenosyl-L-homocysteine + N6-methyl-L-lysine-[histone] | cytoplasm | - | SET1 or DOT1 or SET2 | -
citrate hydroxymutase | citrate ⇌ isocitrate | cytoplasm | - | ACO2 | -